Biosynthesis of unsaturated fatty acids in Salmonella typhimurium (strain SL1344)
Subsystem of Path2Models BMID000000140711, a genome-scale metabolic model of Salmonella typhimurium (strain SL1344). It holds 10 reactions and 14 genes.
The model assigns no subsystems; reactions are grouped by the KEGG pathway of their KEGG reaction, so a group may be only a fragment of its pathway. Arrows are two-way because the pipeline did not curate directions.

1. R07765, EC 1.3.1.93
   H(+) + NADH(2-) + (2E)-Octadecenoyl-[acp] ⇌ Octadecanoyl-[acyl-carrier protein] + NAD(+)  (intracellular)
   Genes: SL1344_1631
   KEGG R07765

2. R07764, EC 4.2.1.134
   H2O + (2E)-Octadecenoyl-[acp] ⇌ 3-Hydroxyoctadecanoyl-[acp]  (intracellular)
   Genes: SL1344_0228
   KEGG R07764

3. R07763, EC 1.1.1.100
   H(+) + 3-Oxostearoyl-[acp] + NADPH ⇌ 3-Hydroxyoctadecanoyl-[acp] + NADP(+)  (intracellular)
   Genes: SL1344_1132
   KEGG R07763

4. R07759, EC 1.1.1.-, 1.1.1.211, 1.1.1.330
   H(+) + 3-oxooctadecanoyl-CoA(4-) + NADPH ⇌ 3-hydroxyoctadecanoyl-CoA(4-) + NADP(+)  (intracellular)
   Genes: SL1344_1132
   KEGG R07759

5. R07762, EC 2.3.1.179, 2.3.1.199, 2.3.1.41
   CO(2) + 3-Oxostearoyl-[acp] + holo-[acyl-carrier protein] ⇌ carboxyacetyl-[acyl-carrier protein] + palmitoyl-[acyl-carrier protein]  (intracellular)
   Genes: SL1344_1134 or SL1344_2347
   KEGG R07762

6. R07951, EC 4.2.1.-
   H2O + (2E,6Z,9Z,12Z,15Z,18Z)-Tetracosahexa-2,6,9,12,15,18-enoyl-CoA ⇌ (6Z,9Z,12Z,15Z,18Z)-3-Hydroxytetracosapenta-6,9,12,15,18-enoyl-CoA  (intracellular)
   Genes: SL1344_2357 or SL1344_3936
   KEGG R07951

7. Palmitoyl-CoA hydrolase, EC 3.1.2.2, 3.1.2.22
   H2O + palmitoyl-CoA ⇌ H(+) + palmitate + CoA  (intracellular)
   Genes: SL1344_1667 or SL1344_0458 or SL1344_0499 or SL1344_1747 or MetaCyc_GH9O_671_MONOMER or MetaCyc_GH9O_1506_MONOMER or MetaCyc_GH9O_2778_MONOMER
   KEGG R01274

8. Stearoyl-CoA hydrolase, EC 3.1.2.2, 3.1.2.20
   H2O + stearoyl-CoA(4-) ⇌ H(+) + CoA + stearate  (intracellular)
   Genes: SL1344_0458 or SL1344_0499
   KEGG R08174

9. Oleoyl-CoA hydrolase, EC 3.1.2.-, 3.1.2.2, 3.1.2.20
   H2O + oleoyl-CoA(4-) ⇌ H(+) + CoA + oleate  (intracellular)
   Genes: SL1344_0458 or SL1344_0499
   KEGG R08176

10. R07935, EC 4.2.1.-, 4.2.1.74
   H2O + (2E,6Z,9Z,12Z,15Z,18Z,21Z)-Tetracosahepta-2,6,9,12,15,18,21-enoyl- CoA ⇌ (6Z,9Z,12Z,15Z,18Z,21Z)-3-Hydroxytetracosahexa-6,9,12,15,18,21- enoyl-CoA  (intracellular)
   Genes: SL1344_2357 or SL1344_3936
   KEGG R07935

Genes: SL1344_1631, SL1344_0228, SL1344_1134, SL1344_2347, SL1344_1132, SL1344_2357, SL1344_3936, SL1344_1667, SL1344_0458, SL1344_0499, SL1344_1747, MetaCyc_GH9O_671_MONOMER, MetaCyc_GH9O_1506_MONOMER, MetaCyc_GH9O_2778_MONOMER